reduced_model_S41 (LewisLabUCSD/iCHO3K): BLOOD GROUP SYNTHESIS
Organism: an organism or community that the file does not name
9 reactions and 12 genes.

1. UDP-GlcNAc:betaGal beta-1,3-N-acetylglucosaminyltransferase 5 (B3GNT51g)
   udp-n-acetyl-d-glucosamine + galactosyl glucosyl ceramide → H+ + udp c9h11n2o12p2 + n-acetyl-beta-d-glucosaminyl-(1->3)-beta-d-galactosyl-(1->4)-beta-d-glucosylceramide  (Golgi apparatus)
   Genes: B3gnt5

2. UDP-GlcNAc:betaGal beta-1,3-N-acetylglucosaminyltransferase 3, Golgi apparatus (B3GNT310g)
   udpgalactose + n-acetyl-beta-d-glucosaminyl-(1->3)-beta-d-galactosyl-(1->4)-beta-d-glucosylceramide → H+ + udp c9h11n2o12p2 + lactoneotetraosylceramide  (Golgi apparatus)
   Genes: B4galt1 or B4galt2 or B4galt3 or B4galt4 or B3gnt3

3. UDP-GlcNAc:betaGal beta-1,3-N-acetylglucosaminyltransferase 1 (B3GNT11g)
   lactoneotetraosylceramide + udp-n-acetyl-d-glucosamine → H+ + udp c9h11n2o12p2 + nlc5cer  (Golgi apparatus)
   Genes: B3gnt2 or B3gnt4 or B3gnt3

4. UDP-GlcNAc:betaGal beta-1,3-N-acetylglucosaminyltransferase 3, Golgi apparatus (B3GNT312g)
   udpgalactose + nlc5cer → H+ + udp c9h11n2o12p2 + nLc6Cer  (Golgi apparatus)
   Genes: B4galt1 or B4galt3 or B4galt4 or B3gnt3

5. UDP-GlcNAc:betaGal beta-1,3-N-acetylglucosaminyltransferase 1 (B3GNT12g)
   udp-n-acetyl-d-glucosamine + nLc6Cer → H+ + udp c9h11n2o12p2 + nlc7cer  (Golgi apparatus)
   Genes: B3gnt2

6. UDP-GlcNAc:betaGal beta-1,3-N-acetylglucosaminyltransferase 3, Golgi apparatus (B3GNT315g)
   udpgalactose + nlc7cer → H+ + udp c9h11n2o12p2 + (Gal)4 (Glc)1 (GlcNAc)3 (Cer)1  (Golgi apparatus)
   Genes: B3galt1 or B3galt2 or B3galt5 or B3gnt3

7. Alpha-(1,3)-fucosyltransferase (FUT99g)
   (Gal)4 (Glc)1 (GlcNAc)3 (Cer)1 + gdp-l-fucose → H+ + gdp c10h12n5o11p2 + (gal)4 (glc)1 (glcnac)3 (lfuc)1 (cer)1  (Golgi apparatus)
   Genes: Fut9

8. Alpha-(1,3)-fucosyltransferase (FUT910g)
   gdp-l-fucose + (gal)4 (glc)1 (glcnac)3 (lfuc)1 (cer)1 → H+ + gdp c10h12n5o11p2 + (gal)4 (glc)1 (glcnac)3 (lfuc)2 (cer)1 (13-14)  (Golgi apparatus)
   Genes: Fut9

9. Alpha-(1,3)-fucosyltransferase (FUT911g)
   gdp-l-fucose + (gal)4 (glc)1 (glcnac)3 (lfuc)2 (cer)1 (13-14) → H+ + gdp c10h12n5o11p2 + (gal)4 (glc)1 (glcnac)3 (lfuc)3 (cer)1 (13 - 14)  (Golgi apparatus)
   Genes: Fut9

Genes: B3gnt2, B3gnt4, B3gnt3, B4galt1, B4galt2, B4galt3, B4galt4, B3galt1, B3galt2, B3galt5, B3gnt5, Fut9